Path2Models BMID000000140239: genome-scale metabolic model of Pseudomonas fluorescens (strain Pf-5 / ATCC BAA-477)
Generated automatically from KEGG and MetaCyc with the SuBliMinaL Toolbox for the Path2Models project (PMID 24180668). The file also holds 1282 placeholder transport steps without genes, one for each metabolite, which are not listed.

The model has 1306 reactions, 2506 metabolites and 978 genes. Metabolites by compartment: intracellular 1237, extracellular 1236, biomass 33.
The model assigns no subsystems; reactions are grouped by the KEGG pathway of their KEGG reaction, so a group may be only a fragment of its pathway. Arrows are two-way because the pipeline did not curate directions.

Subsystems (reactions, genes):
- Purine metabolism: 92, 79
- Arginine and proline metabolism: 66, 83
- Pyrimidine metabolism: 50, 46
- Porphyrin and chlorophyll metabolism: 46, 39
- Amino sugar and nucleotide sugar metabolism: 43, 40
- Fatty acid biosynthesis: 43, 33
- Glycolysis / Gluconeogenesis: 40, 54
- Fatty acid degradation: 38, 40
- Cysteine and methionine metabolism: 37, 34
- Pyruvate metabolism: 34, 71
- Glycine, serine and threonine metabolism: 34, 52
- Valine, leucine and isoleucine degradation: 34, 58
- Pentose phosphate pathway: 33, 29
- Phenylalanine, tyrosine and tryptophan biosynthesis: 33, 31
- Glyoxylate and dicarboxylate metabolism: 30, 63
- Alanine, aspartate and glutamate metabolism: 28, 34
- Carbon fixation pathways in prokaryotes: 27, 75
- Tyrosine metabolism: 27, 24
- Folate biosynthesis: 27, 26
- Methane metabolism: 26, 48
- Starch and sucrose metabolism: 26, 24
- One carbon pool by folate: 26, 21
- Citrate cycle (TCA cycle): 25, 41
- Reactions with no subsystem: 25, 62
- Fatty acid elongation: 25, 30
- Ubiquinone and other terpenoid-quinone biosynthesis: 25, 20
- Valine, leucine and isoleucine biosynthesis: 24, 17
- Tryptophan metabolism: 23, 40
- Glycerophospholipid metabolism: 23, 29
- Phenylalanine metabolism: 23, 39
- Aminoacyl-tRNA biosynthesis: 23, 28
- Propanoate metabolism: 22, 38
- Fructose and mannose metabolism: 20, 19
- Biosynthesis of unsaturated fatty acids: 20, 28
- Butanoate metabolism: 20, 55
- Pantothenate and CoA biosynthesis: 20, 22
- Benzoate degradation: 19, 37
- Histidine metabolism: 19, 28
- Lipopolysaccharide biosynthesis: 18, 15
- Nicotinate and nicotinamide metabolism: 18, 19
- Vitamin B6 metabolism: 17, 9
- Biotin metabolism: 17, 25
- Terpenoid backbone biosynthesis: 16, 19
- Lysine biosynthesis: 16, 23
- Carbon fixation in photosynthetic organisms: 15, 13
- Inositol phosphate metabolism: 15, 12
- Glutathione metabolism: 15, 27
- Geraniol degradation: 15, 20
- Peptidoglycan biosynthesis: 14, 11
- Lysine degradation: 13, 37
- Aminobenzoate degradation: 13, 20
- Sulfur metabolism: 13, 20
- Cyanoamino acid metabolism: 13, 15
- Nitrogen metabolism: 13, 26
- Riboflavin metabolism: 13, 12
- beta-Alanine metabolism: 12, 22
- Glycerolipid metabolism: 11, 17
- Chloroalkane and chloroalkene degradation: 11, 15
- Fluorobenzoate degradation: 11, 6
- Selenocompound metabolism: 10, 14
- Thiamine metabolism: 10, 9
- Xylene degradation: 9, 5
- Styrene degradation: 8, 11
- Streptomycin biosynthesis: 8, 11
- Galactose metabolism: 7, 8
- D-Glutamine and D-glutamate metabolism: 7, 19
- Chlorocyclohexane and chlorobenzene degradation: 6, 3
- Pentose and glucuronate interconversions: 5, 11
- Taurine and hypotaurine metabolism: 5, 13
- C5-Branched dibasic acid metabolism: 5, 10
- Phosphonate and phosphinate metabolism: 5, 5
- Synthesis and degradation of ketone bodies: 4, 13
- Atrazine degradation: 4, 5
- Polycyclic aromatic hydrocarbon degradation: 4, 5
- Polyketide sugar unit biosynthesis: 4, 6
- Toluene degradation: 4, 4
- Lipoic acid metabolism: 4, 2
- Limonene and pinene degradation: 4, 12
- Phenylpropanoid biosynthesis: 4, 2
- Ascorbate and aldarate metabolism: 3, 8
- Glucosinolate biosynthesis: 3, 3
- Isoquinoline alkaloid biosynthesis: 3, 6
- Caprolactam degradation: 3, 8
- Bisphenol degradation: 3, 4
- Butirosin and neomycin biosynthesis: 3, 3
- Ether lipid metabolism: 3, 2
- Arachidonic acid metabolism: 3, 5
- alpha-Linolenic acid metabolism: 3, 1
- Nitrotoluene degradation: 3, 1
- Biosynthesis of siderophore group nonribosomal peptides: 2, 2
- Tetracycline biosynthesis: 2, 8
- Biosynthesis of type II polyketide products: 2, 5
- Penicillin and cephalosporin biosynthesis: 2, 2
- Novobiocin biosynthesis: 2, 6
- Tropane, piperidine and pyridine alkaloid biosynthesis: 2, 5
- D-Alanine metabolism: 2, 3
- Naphthalene degradation: 2, 2
- Primary bile acid biosynthesis: 2, 1
- Retinol metabolism: 2, 1
- Aflatoxin biosynthesis: 1, 5
- Dioxin degradation: 1, 1
- Benzoxazinoid biosynthesis: 1, 1
- Biosynthesis of vancomycin group antibiotics: 1, 1
- Zeatin biosynthesis: 1, 1
- Biosynthesis of ansamycins: 1, 1
- Ethylbenzene degradation: 1, 1

Biomass reaction BIOMASS_REACTION: glycine + L-tyrosine zwitterion + L-aspartate(1-) + L-lysinium(1+) + L-threonine zwitterion + L-isoleucine zwitterion + L-leucine zwitterion + L-valine zwitterion + L-argininium(1+) + L-asparagine zwitterion + glutamate(1-) + L-glutamine zwitterion + L-proline + L-histidine zwitterion + L-alanine zwitterion + L-serine + L-cysteine zwitterion + L-methionine zwitterion + L-phenylalanine + L-tryptophan zwitterion + AMP + GMP(3-) + CMP + UMP(2-) + dAMP + dGMP(2-) + dCMP(2-) + dTMP + glycogen + ATP => ADP + phosphate + biomass